GCF_000154205.1_ASM15420v1_genomic (zimmmermann-kogadeeva-group/GEMsembler): starch biosynthesis
Organism: an organism or community that the file does not name
11 reactions and 3 genes.

reaction | equation | compartment | EC | gene rule | PMID
alpha-D-Glucose 1-phosphate 1,6-phosphomutase | Glucose-1-phosphate <=> D-glucose-6-phosphate | cytosol | 5.4.2.2, 2.7.5.1 | NZ_DS362249.1_53945_52332 | -
D-glucose-6-phosphate aldose-ketose-isomerase | D-glucose-6-phosphate <=> D-fructose-6-phosphate | cytosol | 5.3.1.9 | NZ_DS362242.1_164379_165710 | -
beta-D-Glucose 6-phosphate ketol-isomerase | beta-D-Glucose 6-phosphate <=> D-fructose-6-phosphate | cytosol | 5.3.1.9 | NZ_DS362242.1_164379_165710 | -
alpha-D-Glucose 6-phosphate ketol-isomerase | D-glucose-6-phosphate <=> beta-D-Glucose 6-phosphate | cytosol | 5.3.1.9 | NZ_DS362242.1_164379_165710 | -
alpha-D-glucose 1,6-phosphomutase | Glucose-1-phosphate <=> beta-D-Glucose 6-phosphate | cytosol | 5.4.2.2, 2.7.5.1 | NZ_DS362249.1_53945_52332 | -
D-Ribose 1,5-phosphomutase | Ribose 1-phosphate <=> ribose-5-phosphate | cytosol | 5.4.2.2, 2.7.5.1 | NZ_DS362249.1_53945_52332 | -
alpha-D-Hexose 1-phosphate 1,6-phosphomutase | alpha-D-Hexose 1-phosphate <=> alpha-D-Hexose 6-phosphate | cytosol | 5.4.2.2, 2.7.5.1 | NZ_DS362249.1_53945_52332 | -
1,4-alpha-glucan branching enzyme (glycogen -> bglycogen) | branching glycogen => Glycogen | cytosol | 2.4.1.18 | NZ_DS362237.1_80473_82308 | -
1,4-alpha-glucan branching enzyme | Amylose <=> Glycogen | cytosol | 2.4.1.18 | NZ_DS362237.1_80473_82308 | -
D-Ribose 1,5-phosphomutase | Ribose 1-phosphate <=> alpha-D-Ribose 5-phosphate | cytosol | 5.4.2.2, 2.7.5.1 | NZ_DS362249.1_53945_52332 | -
alpha-D-Glucose 6-phosphate ketol-isomerase | 6-O-phosphonato-alpha-D-glucopyranose <=> 6-O-phosphonato-beta-D-fructofuranose | cytosol | 5.3.1.9 | NZ_DS362242.1_164379_165710 | -